B_longum_NCC2705 (cumbof/muODE): L-glutamate degradation XI (reductive Stickland reaction)
Organism: an organism or community that the file does not name
5 reactions and 2 genes.

- H2O + NAD + L-Glutamate <=> H+ + NADH + 2-Oxoglutarate + NH3 in the cytosol. L-Glutamate:NAD+ oxidoreductase (deaminating) (EC 1.4.1.3), encoded by NC_004307_2_1340. KEGG R00243; MetaNetX MNXR100085.
- NAD + (S)-2-Hydroxyglutarate <=> H+ + NADH + 2-Oxoglutarate in the cytosol. (S)-alpha-hydroxyglutarate dehydrogenase (EC 1.1.1.399), encoded by NC_004307_2_153. MetaNetX MNXR95630.
- NAD + 2-Hydroxyglutarate <=> H+ + NADH + 2-Oxoglutarate in the cytosol. rxn11732 (EC 1.1.1.399), encoded by NC_004307_2_153. KEGG R08198; MetaNetX MNXR111769.
- NAD + (R)-2-Hydroxyglutarate <=> H+ + NADH + 2-Oxoglutarate in the cytosol. KETOGLUTREDUCT-RXN (EC 1.1.1.399), encoded by NC_004307_2_153.
- H2O + 2-amino-2-deoxyisochorismic acid => Pyruvate + H+ + trans-2,3-dihydro-3-hydroxyanthranilic acid in the cytosol. phenazine-1-carboxylic acid synthesis, step 2 (EC 1.1.1.399), encoded by NC_004307_2_153. KEGG R11463; MetaNetX MNXR114758.

Genes: NC_004307_2_1340, NC_004307_2_153